AGORA2 Staphylococcus capitis CR0101: genome-scale metabolic model of Staphylococcus capitis CR0101 (version 2.01)
AGORA2 reconstructs the metabolism of human-associated microbes: drafts from KBase/ModelSEED refined with the DEMETER pipeline (Heinken et al. 2023, PMID 36658342).

The model has 1381 reactions, 1172 metabolites and 772 genes. Metabolites by compartment: cytosol 1031, extracellular space 141.

Subsystems (reactions, genes):
- Transport, extracellular: 164, 131
- Glycerophospholipid metabolism: 161, 25
- Exchange/demand reaction: 151, 115
- Fatty acid synthesis: 130, 14
- Cell wall biosynthesis: 82, 33
- Nucleotide interconversion: 65, 35
- Valine, leucine, and isoleucine metabolism: 36, 24
- Glycolysis/gluconeogenesis: 31, 35
- Arginine and proline metabolism: 28, 29
- Pentose phosphate pathway: 25, 23
- Ubiquinone and other terpenoid-quinone biosynthesis: 24, 8
- Folate metabolism: 24, 19
- Pyrimidine synthesis: 24, 15
- Citric acid cycle: 23, 21
- Glycine, serine, alanine, and threonine metabolism: 23, 26
- Methionine and cysteine metabolism: 22, 20
- Pyruvate metabolism: 22, 26
- Peptide metabolism: 18, 3
- Reactions with no subsystem: 17, 30
- Pyrimidine catabolism: 16, 10
- NAD metabolism: 13, 9
- CoA synthesis: 11, 12
- Aminosugar metabolism: 11, 11
- Purine synthesis: 11, 13
- Vitamin B2 metabolism: 11, 10
- Phenylalanine metabolism: 11, 10
- Vitamin B12 metabolism: 10, 5
- Lysine metabolism: 10, 10
- Fructose and mannose metabolism: 10, 12
- Thiamine metabolism: 10, 14
- Propanoate metabolism: 9, 9
- Purine catabolism: 9, 9
- Tryptophan metabolism: 9, 11
- Fatty acid oxidation: 9, 8
- Heme synthesis: 9, 9
- Alanine and aspartate metabolism: 8, 7
- Glutamate metabolism: 8, 8
- Terpenoid backbone biosynthesis: 8, 5
- Histidine metabolism: 8, 13
- Vitamin B6 metabolism: 6, 5
- Urea cycle: 6, 8
- Squalene and cholesterol synthesis: 6, 8
- Glyoxylate and dicarboxylate metabolism: 6, 11
- Unassigned: 6, 5
- Tyrosine metabolism: 5, 6
- Galactose metabolism: 5, 6
- Pentose and glucuronate interconversions: 5, 6
- Beta-alanine metabolism: 4, 5
- Butanoate metabolism: 4, 4
- Nucleotide salvage pathway: 4, 4
- Biotin metabolism: 4, 6
- Cholesterol metabolism: 4, 3
- Starch and sucrose metabolism: 4, 4
- Sulfur metabolism: 4, 8
- Tetrahydrobiopterin metabolism: 3, 3
- Naphthalene degradation: 3, 1
- Inositol phosphate metabolism: 3, 1
- Nitrogen metabolism: 3, 2
- ROS detoxification: 3, 7
- Polycyclic aromatic hydrocarbon degradation: 2, 1
- Aminobenzoate degradation: 2, 4
- Methane metabolism: 2, 2
- Glutathione metabolism: 2, 3
- tRNA Charging: 2, 2
- Selenoamino acid metabolism: 2, 2
- Benzoate degradation: 1, 1
- Biosynthesis of siderophore group nonribosomal peptides: 1, 1
- Lipopolysaccharide biosynthesis: 1, 1
- Taurine and hypotaurine metabolism: 1, 1
- Oxidative phosphorylation: 1, 1
- Miscellaneous: 1, 1
- Vitamin A metabolism: 1, 2
- Lipoate metabolism: 1, 3
- Others: 1, 1
- Bile acid synthesis: 1, 2

Biomass reaction biomass048: 0.0079397 10-Formyltetrahydrofolate + 0.0079397 2-Demethylmenaquinone 8 + 0.0079397 5-Methyltetrahydrofolate + 0.0079397 acyl carrier protein + 0.0018061 Peptidoglycan polymer (n subunits) + 0.0079397 Adenosylcobalamin + 0.0018061 Anteisoheptadecanoyllipoteichoic acid (n=24), linked, unsubstituted + 0.0018061 Anteisoheptadecanoyllipoteichoic acid (n=24), linked, N-acetyl-D-glucosamine + 0.0018061 Anteisoheptadecanoyllipoteichoic acid (n=24), linked, D-alanine substituted + 0.0018061 Anteisoheptadecanoyllipoteichoic acid (n=24), linked, glucose substituted + 0.26756 L-alanine + 0.0079397 S-Adenosyl-L-methionine + 0.1934 L-arginine + 0.14833 L-asparagine + 0.14833 L-aspartate + 41.2914 ATP + 0.0079397 calcium(2+) + 0.0079397 Chloride + 0.0085871 cardiolipin (tetraoctadecanoyl, n-C18:0) + 0.0085871 cardiolipin (14-methyl-hexadecanoyl, anteiso-C17) + 0.0085871 cardiolipin (15-methyl-hexadecanoyl, iso-C17) + 0.0079397 Coenzyme A + 0.0079397 Co2+ + 0.026124 CTP + 0.0079397 Cu2+ + 0.056954 L-cysteine + 0.018059 dATP + 0.0088193 dCTP + 0.0088193 dGTP + DNA replication + 0.018059 dTTP + 0.0079397 Flavin adenine dinucleotide oxidized + 0.0079397 Fe2+ + 0.0079397 Fe3+ + 0.26101 L-glutamine + 0.26101 L-glutamate + 0.40933 Glycine + 0.0018061 glycerol teichoic acid (n=45), linked, unsubstituted + 0.0018061 glycerol teichoic acid (n=45), linked, D-ala substituted + 0.0018061 glycerol teichoic acid (n=45), linked, glucose substituted + 0.0079397 Reduced glutathione + 0.042403 GTP + 41.257 proton + 0.081948 L-histidine + 0.0018061 Isoheptadecanoyllipoteichoic acid (n=24), linked, unsubstituted + 0.0018061 Isoheptadecanoyllipoteichoic acid (n=24), linked, N-acetyl-D-glucosamine + 0.0018061 Isoheptadecanoyllipoteichoic acid (n=24), linked, D-alanine substituted + 0.0018061 Isoheptadecanoyllipoteichoic acid (n=24), linked, glucose substituted + 0.27043 L-isoleucine + 0.0079397 potassium + 0.34746 L-leucine + 0.3237 L-lysine + 0.1135 L-methionine + 0.0079397 magnesium + 0.0079397 Mn2+ + 0.0079397 Menaquinone 8 + 0.0079397 Nicotinamide adenine dinucleotide + 0.0079397 Nicotinamide adenine dinucleotide phosphate + 0.0085871 phosphatidylethanolamine (dioctadecanoyl, n-C18:0) + 0.0085871 Phosphatidylethanolamine (14-methyl-hexadecanoyl, anteiso-C17) + 0.0085871 Phosphatidylethanolamine (15-methyl-hexadecanoyl, iso-C17) + 0.0085871 Phosphatidylglycerol (dioctadecanoyl, n-C18:0) + 0.0085871 Phosphatidylglycerol (14-methyl-hexadecanoyl, anteiso-C17) + 0.0085871 Phosphatidylglycerol (15-methyl-hexadecanoyl, iso-C17) + 0.17619 L-phenylalanine + 0.0079397 Protoheme + 0.16103 L-proline + Protein biosynthesis + 0.0079397 Putrescine + 0.0079397 Pyridoxal 5-phosphate + 0.0079397 Ubiquinone-8 + 0.0079397 Riboflavin + RNA transcription + 0.21675 L-serine + 0.0079397 Siroheme + 0.0079397 sulfate + 0.0079397 Spermidine + 0.0018061 Stearoyllipoteichoic acid (n=24), linked, unsubstituted + 0.0018061 Stearoyllipoteichoic acid (n=24), linked, N-acetyl-D-glucosamine + 0.0018061 Stearoyllipoteichoic acid (n=24), linked, D-alanine substituted + 0.0018061 Stearoyllipoteichoic acid (n=24), linked, glucose substituted + 0.0018061 minor teichoic acid (acetylgalactosamine glucose phosphate, n=30) + 0.0079397 5,6,7,8-Tetrahydrofolate + 0.0079397 Thiamine diphosphate + 0.18684 L-threonine + 0.054496 L-tryptophan + 0.11104 L-tyrosine + 0.0018061 Undecaprenyl diphosphate + 0.028225 UTP + 0.30772 L-valine + 0.0079397 Zinc => 0.0072242 Peptidoglycan polymer (n-1 subunits) + 41.257 ADP + 0.0079397 apoprotein + Produced biomass + 0.0079397 Cobinamide + 0.0079397 5,6-Dimethylbenzimidazole + 45.354 Water + 41.2491 hydrogenphosphate + 0.1849 Diphosphate